Vitamin B2 metabolism in Staphylococcus lugdunensis HKU09 01
Subsystem of AGORA2 Staphylococcus lugdunensis HKU09 01, a genome-scale metabolic model of Staphylococcus lugdunensis HKU09 01, version 2.01. It holds 12 reactions and 11 genes.

reaction | equation | compartment | EC | gene rule | PMID
DB4PS: 3,4-Dihydroxy-2-butanone-4-phosphate synthase | D-ribulose 5-phosphate(2-) → 3,4-dihydroxy-2-butanone 4-phosphate + Formate + proton | cytosol | 4.1.99.12 | 698737.3.1101_6.peg | -
RBFSa: riboflavin synthase | 4-(1-D-Ribitylamino)-5-aminouracil + 3,4-dihydroxy-2-butanone 4-phosphate → 6,7-Dimethyl-8-(1-D-ribityl)lumazine + 2 Water + hydrogenphosphate | cytosol | 2.5.1.9 | 698737.3.1102_8.peg | -
RBFSb: riboflavin synthase | 2 6,7-Dimethyl-8-(1-D-ribityl)lumazine → 4-(1-D-Ribitylamino)-5-aminouracil + Riboflavin | cytosol | 2.5.1.9 | 698737.3.1100_10.peg | -
RBFK: Riboflavin Kinase | ATP + Riboflavin → ADP + FMN + proton | cytosol | 2.7.1.26 | 698737.3.1563_17_19.peg | -
FMNAT: FMN Adenylyltransferase | ATP + FMN + proton → Flavin adenine dinucleotide oxidized + Diphosphate | cytosol | 2.7.7.2 | 698737.3.1563_17_19.peg | -
FERO: Ferroxidase | 4 Fe2+ + 4 proton + O2 → 4 Fe3+ + 2 Water | cytosol | 1.16.3.1 | g.3016.peg.2486 | -
GTPCII: GTP cyclohydrolase II | GTP + 3 Water → 2,5-Diamino-6-hydroxy-4-(5-phosphoribosylamino)-pyrimidine + Formate + 2 proton + Diphosphate | cytosol | 3.5.4.25 | 698737.3.1101_6.peg | -
DHPPDA: diaminohydroxyphosphoribosylaminopyrimidine deaminase | 2,5-Diamino-6-hydroxy-4-(5-phosphoribosylamino)-pyrimidine + Water + proton → 5-Amino-6-(5-phosphoribosylamino)uracil + Ammonium | cytosol | 3.5.4.26 | g.3016.peg.470 and g.3016.peg.470 | -
APRAUR: 5-amino-6-(5-phosphoribosylamino)uracil reductase | 5-Amino-6-(5-phosphoribosylamino)uracil + proton + Nicotinamide adenine dinucleotide phosphate - reduced → 5-Amino-6-(5-phosphoribitylamino)uracil + Nicotinamide adenine dinucleotide phosphate | cytosol | 1.1.1.193 | 698737.3.1099_2_5.peg | -
GTPCII2: GTP cyclohydrolase II (25drapp) | GTP + 3 Water → 2,5-Diamino-6-(ribosylamino)-4-(3H)-pyrimidinone 5-phosphate + Formate + 2 proton + Diphosphate | cytosol | 3.5.4.25 | 698737.3.peg.1101 | -
DHPPDA2: diaminohydroxyphosphoribosylaminopryrimidine deaminase (25drapp) | 2,5-Diamino-6-(ribosylamino)-4-(3H)-pyrimidinone 5-phosphate + Water + proton → 5-Amino-6-(5-phosphoribosylamino)uracil + Ammonium | cytosol | 3.5.4.26 | 698737.3.1099_2_5.peg | -
GTPDPK: GTP diphosphokinase | ATP + GTP → AMP + Guanosine 3-diphosphate 5-triphosphate + proton | cytosol | 2.7.6.5 | g.3016.peg.675 or (g.3016.peg.1434 or g.3016.peg.549) | -